Coproplasma_stercoravium_corn_gapFilled_adapted (ParkinsonLab/Chicken_microbiome): guanosine ribonucleotides de novo biosynthesis
Organism: an organism or community that the file does not name
5 reactions and 3 genes.

1. IMP:NAD+ oxidoreductase (rxn00834_c0), EC 1.1.1.205, 1.2.1.14
   H2O + NAD + IMP <=> H+ + NADH + XMP  (cytosol)
   Genes: k141_1637_2291_852

2. Xanthosine-5'-phosphate:ammonia ligase (AMP-forming) (rxn00916_c0), EC 6.3.5.2, 6.3.4.1
   ATP + NH3 + XMP => 3 H+ + AMP + PPi + GMP  (cytosol)
   Genes: k141_1637_721_83 or k141_251_1726_737

3. Xanthosine-5'-phosphate:L-glutamine amido-ligase (AMP-forming) (rxn00917_c0), EC 6.3.5.2, 6.3.4.1
   H2O + ATP + L-Glutamine + XMP => 3 H+ + AMP + PPi + L-Glutamate + GMP  (cytosol)
   Genes: k141_1637_721_83 or k141_251_1726_737

4. 6-thioinosine 5'-monophosphate:NAD+ oxidoreductase (rxn11768_c0), EC 1.1.1.205, 1.2.1.14
   H2O + NAD + 6-Thioinosine 5'-monophosphate <=> H+ + NADH + 6-Thioxanthine 5'-monophosphate  (cytosol)
   Genes: k141_1637_2291_852

5. 6-thioxanthine 5'-monophosphate:L-glutamine amido-ligase (AMP-forming) (rxn11772_c0), EC 6.3.5.2, 6.3.4.1
   H2O + ATP + L-Glutamine + 6-Thioxanthine 5'-monophosphate => 3 H+ + AMP + PPi + L-Glutamate + 6-Thioguanosine monophosphate  (cytosol)
   Genes: k141_1637_721_83 or k141_251_1726_737

Genes: k141_1637_2291_852, k141_1637_721_83, k141_251_1726_737